AGORA2 Staphylococcus capitis VCU116: Fatty acid oxidation
Organism: Staphylococcus capitis VCU116
22 reactions and 17 genes.

- Acetyl-CoA + Butanoyl-CoA <=> 3-Oxohexanoyl-CoA + CoA in the cytosol. acetyl-CoA C-acyltransferase (butanoyl-CoA) (r) (EC 2.3.1.16), encoded by (SEVCU116_RS00840 or SEVCU116_RS08755) or (SEVCU116_RS00840 or SEVCU116_RS08755 or WP_002433385.1 or WP_002434102.1).
- Acetyl-CoA + Hexanoyl-CoA (n-C6:0CoA) <=> 3-Oxooctanoyl-CoA + CoA in the cytosol. acetyl-CoA C-acyltransferase (hexanoyl-CoA) (r) (EC 2.3.1.16), encoded by SEVCU116_RS08755 or SEVCU116_RS00840.
- Acetyl-CoA + Octanoyl-CoA (n-C8:0CoA) <=> 3-Oxodecanoyl-CoA + CoA in the cytosol. acetyl-CoA C-acyltransferase (octanoyl-CoA) (r) (EC 2.3.1.16), encoded by SEVCU116_RS08755 or SEVCU116_RS00840.
- Acetyl-CoA + Decanoyl-CoA (n-C10:0CoA) <=> 3-Oxododecanoyl-CoA + CoA in the cytosol. acetyl-CoA C-acyltransferase (decanoyl-CoA) (r) (EC 2.3.1.16), encoded by SEVCU116_RS08755 or SEVCU116_RS00840.
- Acetyl-CoA + Dodecanoyl-CoA (n-C12:0CoA) <=> 3-Oxotetradecanoyl-CoA + CoA in the cytosol. acetyl-CoA C-acyltransferase (dodecanoyl-CoA) (r) (EC 2.3.1.16), encoded by SEVCU116_RS08755 or SEVCU116_RS00840.
- Acetyl-CoA + Tetradecanoyl-CoA (n-C14:0CoA) <=> 3-oxopalmitoyl-CoA(4-) + CoA in the cytosol. acetyl-CoA C-acyltransferase (tetradecanoyl-CoA) (r) (EC 2.3.1.16), encoded by SEVCU116_RS00840 or SEVCU116_RS08755.
- H2O + O-Acylcarnitine <=> R total + L-Carnitine + H+ in the cytosol. O-Acylcarnitine acylhydrolase, encoded by SEVCU116_RS03600.
- Acetyl-CoA + ATP + Bicarbonate => ADP + H+ + Malonyl-CoA + phosphate in the cytosol. Acetyl Coenzyme A Carboxylase (EC 6.4.1.2), encoded by SEVCU116_RS11800 or SEVCU116_RS11805.
- acyl carrier protein + Malonyl-CoA <=> CoA + Malonyl-[acyl-carrier protein] in the cytosol. Malonyl Coenzyme A-Acp Transacylase (EC 2.3.1.85), encoded by WP_002435219.1 or SEVCU116_RS07245.
- acyl carrier protein + Acetyl-CoA <=> Acetyl-ACP + CoA in the cytosol. Acetyl Coenzyme A Acp Transacylase (EC 2.3.1.38), encoded by SEVCU116_RS09105 and (SEVCU116_RS09100 or SEVCU116_RS06710).
- H2O + Palmitoyl-CoA (n-C16:0CoA) => CoA + H+ + Hexadecanoate (n-C16:0) in the cytosol. fatty-acid-CoA thioesterase (hexadecanoate) (EC 3.1.2.2, 3.1.2.22), encoded by WP_002433572.1.
- H2O + Stearoyl-CoA (n-C18:0CoA) => CoA + H+ + octadecanoate (n-C18:0) in the cytosol. fatty-acid-CoA thioesterase (octadecanoate) (EC 3.1.2.2), encoded by WP_002433572.1.
- H2O + Octadecenoyl-CoA (n-C18:1CoA) => CoA + H+ + octadecenoate (n-C18:1) in the cytosol. fatty-acid-CoA thioesterase (octadecenoate), encoded by WP_002433572.1.
- (S)-3-Hydroxyacyl-CoA + NAD+ <=> 3-Oxoacyl-CoA + H+ + NADH in the cytosol. (3S)-3-Hydroxyacyl-CoA:NAD+ oxidoreductase, encoded by WP_002432345.1 or SEVCU116_RS02415.
- H2O + alpha-Linolenoyl-CoA => CoA + H+ + alpha-linolenate in the cytosol. Palmitoyl Coenzyme A Hydrolase (EC 3.1.2.2), encoded by WP_002433572.1.
- H2O + timnodonyl coenzyme A => CoA + H+ + timnodonic acid C20:5, n-3 in the cytosol. Palmitoyl Coenzyme A Hydrolase (EC 3.1.2.2), encoded by WP_002433572.1.
- cervonyl coenzyme A + H2O => CoA + cervonic acid, C22:6 n-3 + H+ in the cytosol. Palmitoyl Coenzyme A Hydrolase (EC 3.1.2.2), encoded by WP_002433572.1.
- H2O + linoleic coenzyme A => CoA + H+ + linoleate in the cytosol. Palmitoyl Coenzyme A Hydrolase (EC 3.1.2.2), encoded by WP_002433572.1.
- H2O + gamma-linolenoyl-CoA(4-) => CoA + H+ + gamma-linolenate in the cytosol. Palmitoyl Coenzyme A Hydrolase (EC 3.1.2.2), encoded by WP_002433572.1.
- dihomo-gamma-linolenyl coenzyme A + H2O => CoA + dihomo-gamma-linolenic acid (n-6) + H+ in the cytosol. Palmitoyl Coenzyme A Hydrolase (EC 3.1.2.2), encoded by WP_002433572.1.
- arachidonoyl-CoA(4-) + H2O => arachidonate + CoA + H+ in the cytosol. Palmitoyl Coenzyme A Hydrolase (EC 3.1.2.2), encoded by WP_002433572.1.
- O2 + Palmitoyl-CoA (n-C16:0CoA) + All-trans-Retinol => Retinyl Palmitate + CoA + H2O in the cytosol. Palmitoyl-CoA:retinol O-acyltransferase, encoded by SEVCU116_RS08830 or WP_002433310.1.